A KEGG organism pathway
Organism: Sinorhizobium meliloti AK83 (Prokaryotes > Bacteria > Alphaproteobacteria > Sinorhizobium)
Projected from a reference pathway through KEGG orthologs, so not all of it need apply to this organism.

Genes
- Sinme_1316: type I secretion outer membrane protein, TolC family [K12340]
- Sinme_0895: type I secretion membrane fusion protein, HlyD family [K11003]
- Sinme_0212: protein-export membrane protein SecD [K12257]
- Sinme_1341: protein-export membrane protein SecD [K12257]
- Sinme_1134: preprotein translocase, SecE subunit [K03073]
- Sinme_1239: preprotein translocase, SecG subunit [K03075]
- Sinme_1169: preprotein translocase, SecY subunit [K03076]
- Sinme_1340: preprotein translocase, YajC subunit [K03210]
- Sinme_0077: Membrane protein oxaA [K03217]
- Sinme_2682: Protein translocase subunit secA [K03070; EC 7.4.2.8]
- Sinme_3234: signal recognition particle-docking protein FtsY [K03110]
- Sinme_3338: Protein-export protein secB [K03071]
- Sinme_3237: signal recognition particle protein [K03106; EC 3.6.5.4]
- Sinme_1331: Sec-independent protein translocase protein tatA/E-like protein [K03116]
- Sinme_1332: twin-arginine translocation protein, TatB subunit [K03117]
- Sinme_1333: Sec-independent protein translocase, TatC subunit [K03118]
- Sinme_5908: Lytic transglycosylase catalytic [K03194]
- Sinme_5716: Conjugal transfer protein TrbC [K03197]
- Sinme_5907: Conjugal transfer protein TrbC [K03197]
- Sinme_5715: type IV secretory pathway VirB3 family protein [K03198]
- Sinme_5906: type IV secretory pathway VirB3 family protein [K03198]
- Sinme_5904: P-type DNA transfer protein VirB5 [K03200]
- Sinme_5901: putative type IV secretion system protein VirB7 [K03202]
- Sinme_5708: P-type conjugative transfer protein VirB9 [K03204]
- Sinme_5899: P-type conjugative transfer protein VirB9 [K03204]
- Sinme_5710: TrbL/VirB6 plasmid conjugal transfer protein [K03201]
- Sinme_5902: TrbL/VirB6 plasmid conjugal transfer protein [K03201]
- Sinme_5709: VirB8 family protein [K03203]
- Sinme_5900: VirB8 family protein [K03203]
- Sinme_5707: conjugation TrbI family protein [K03195]
- Sinme_5898: conjugation TrbI family protein [K03195]
- Sinme_5714: type IV secretion/conjugal transfer ATPase, VirB4 family [K03199; EC 7.4.2.8]
- Sinme_5905: type IV secretion/conjugal transfer ATPase, VirB4 family [K03199; EC 7.4.2.8]
- Sinme_5706: P-type DNA transfer ATPase VirB11 [K03196; EC 7.4.2.8]
- Sinme_5897: P-type DNA transfer ATPase VirB11 [K03196; EC 7.4.2.8]
- Sinme_5705: TRAG family protein [K03205; EC 7.4.2.8]
- Sinme_5808: Ti-type conjugative transfer system protein TraG [K03205; EC 7.4.2.8]

The pathway described above: Bacterial secretion system - Sinorhizobium meliloti AK83
KEGG pathway smk03070
Class: Environmental Information Processing > Membrane transport
